Pathway: C5-Branched dibasic acid metabolism - Corynebacterium glutamicum SCgG1
KEGG pathway cgs00660
Organism: Corynebacterium glutamicum SCgG1 (Prokaryotes > Bacteria > Actinomycetota > Corynebacterium)
Derived from the reference map by orthology, which does not show that the pathway is active here.
Class: Metabolism > Carbohydrate metabolism

## Isoleucine biosynthesis, pyruvate => 2-oxobutanoate (module M00535, partly present)
1. Pyruvate => (R)-2-Methylmalate. Reaction R07399. No gene is listed for this step.
2. (R)-2-Methylmalate <=> 2-Methylmaleate. (R)-2-Methylmalate <=> 2-Methylmaleate + H2O (R03896, EC 4.2.1.35). Catalysed by 3-isopropylmalate/(R)-2-methylmalate dehydratase large subunit: C624_07385; 3-isopropylmalate/(R)-2-methylmalate dehydratase small subunit: leuD (C624_07390).
3. 2-Methylmaleate <=> D-erythro-3-Methylmalate. 2-Methylmaleate + H2O <=> D-erythro-3-Methylmalate (R03898, EC 4.2.1.35). Catalysed by 3-isopropylmalate/(R)-2-methylmalate dehydratase large subunit: C624_07385; 3-isopropylmalate/(R)-2-methylmalate dehydratase small subunit: leuD.
4. D-erythro-3-Methylmalate <=> 2-Oxobutanoate. 2-Oxobutanoate + CO2 + NADH + H+ <=> D-erythro-3-Methylmalate + NAD+ (R00994, EC 1.1.1.85). Catalysed by 3-isopropylmalate dehydrogenase: C624_07265.

## Further reactions
* Pyruvate => (S)-2-Acetolactate. (S)-2-Acetolactate + CO2 <=> 2 Pyruvate (R00226, EC 2.2.1.6). Catalysed by acetolactate synthase I/II/III large subunit: C624_07180; acetolactate synthase I/III small subunit: ilvH (C624_07185).
* Itaconate <=> Itaconyl-CoA. ATP + Itaconate + CoA <=> ADP + Orthophosphate + Itaconyl-CoA (R02404, EC 6.2.1.5). Catalysed by succinyl-CoA synthetase alpha subunit: C624_12590; succinyl-CoA synthetase beta subunit: sucC (C624_12595).
